One subsystem of Path2Models BMID000000140217, a genome-scale metabolic model of Janthinobacterium sp. (strain Marseille): 1 reaction and 1 gene.
The model assigns no subsystems; reactions are grouped by the KEGG pathway of their KEGG reaction, so a group may be only a fragment of its pathway. Arrows are two-way because the pipeline did not curate directions.

1. Penicillin hydrolase, EC 3.5.2.6
   H2O + penicillin ⇌ penicilloic acid  (intracellular)
   Genes: mma_0570

Subsystem: Penicillin and cephalosporin biosynthesis